Organism: Bos taurus
Category: Metabolite Pathway / Metabolic
Propagated by homology from SMP0032491

## Description
A triglyceride (TG, triacylglycerol, TAG, or triacylglyceride) is an ester derived from glycerol and three fatty acids. Triglycerides are the main constituents of body fat in humans and other animals, as well as vegetable fat. They are also present in the blood to enable the bidirectional transference of adipose fat and blood glucose from the liver, and are a major component of human skin oils (Wikipedia). De novo biosynthesis of triglycerides is also known as the phosphatidic acid pathway, and it is mainly associated with the liver and adipose tissue. All membrane-localized enzymes are coloured dark green in the image. First, dihydroxyacetone phosphate (or glycerone phosphate) from glycolysis is used by the cytosolic enzyme glycerol-3-phosphate dehydrogenase [NAD(+)] to synthesize sn-glycerol 3-phosphate. Second, the mitochondrial outer membrane enzyme glycerol-3-phosphate acyltransferase esterifies an acyl-group to the sn-1 position of sn-glycerol 3-phosphate to form 1-acyl-sn-glycerol 3-phosphate (lysophosphatidic acid or LPA). The next three steps are localized to the endoplasmic reticulum membrane. The enzyme 1-acyl-sn-glycerol-3-phosphate acyltransferase converts LPA into phosphatidic acid (1,2-diacyl-sn-glycerol 3-phosphate) by esterifying an acyl-group to the sn-2 position of the glycerol backbone. Next, magnesium-dependent phosphatidate phosphatase catalyzes the conversion of phosphatidic acid into diacylglycerol. Last, the enzyme diacylglycerol O-acyltransferase synthesizes triacylglycerol from diacylglycerol and a fatty acyl-CoA.

## Reactions
1. NADH + Dihydroxyacetone phosphate + Hydrogen Ion => NAD + Glycerol 3-phosphate; catalysed by Glycerol-3-phosphate dehydrogenase [NAD(+)], cytoplasmic (GPD1)
2. Tetradecanoyl-CoA + Glycerol 3-phosphate => Coenzyme A + LPA(14:0/0:0); catalysed by Dihydroxyacetone phosphate acyltransferase (GNPAT)
3. Transport: LPA(14:0/0:0) [Mitochondrial Outer Membrane] => LPA(14:0/0:0) [Endoplasmic Reticulum Membrane]
4. Dihomo-gamma-Linolenoyl-CoA + LPA(14:0/0:0) => Coenzyme A + PA(14:0/20:3(8Z,11Z,14Z)); catalysed by 1-acyl-sn-glycerol-3-phosphate acyltransferase alpha (AGPAT1)
5. Water + PA(14:0/20:3(8Z,11Z,14Z)) => DG(14:0/20:3(8Z,11Z,14Z)/0:0) + Phosphate; catalysed by Lipin 1 (LPIN1)
6. DG(14:0/20:3(8Z,11Z,14Z)/0:0) + Erucoyl-CoA => Coenzyme A + TG(14:0/20:3(8Z,11Z,14Z)/22:1(13Z)); catalysed by Diacylglycerol O-acyltransferase 1 (DGAT1)

## Linked pathways
Glycolysis via Dihydroxyacetone phosphate

## Proteins
Glycerol-3-phosphate dehydrogenase [NAD(+)], cytoplasmic (GPD1, Q5EA88); Dihydroxyacetone phosphate acyltransferase (GNPAT, A4IF87); Lipin 1 (LPIN1, E1BPE8); Diacylglycerol O-acyltransferase 1 (DGAT1, Q8MK44); 1-acyl-sn-glycerol-3-phosphate acyltransferase alpha (AGPAT1, Q95JH2)

## Metabolites
Coenzyme A; DG(14:0/20:3(8Z,11Z,14Z)/0:0); Dihomo-gamma-Linolenoyl-CoA; Dihydroxyacetone phosphate; Erucoyl-CoA; Glycerol 3-phosphate; Hydrogen Ion; LPA(14:0/0:0); NAD; NADH; PA(14:0/20:3(8Z,11Z,14Z)); Phosphate; TG(14:0/20:3(8Z,11Z,14Z)/22:1(13Z)); Tetradecanoyl-CoA; Water

## References
PMID 8944226, PMID 16305752, PMID 11860120, PMID 19393038, PMID 11827942, PMID 12077321

Pathway: De Novo Triacylglycerol Biosynthesis TG(14:0/20:3(8Z,11Z,14Z)/22:1(13Z)) (SMP0073001, PW074017)